Mergem of iBsu1103v2 translated to bigg (mergem v1.1.0) (felipeg210303/Bacillus_GEMs_Paper): Transport (part 1 of 2)
Organism: an organism or community that the file does not name
208 reactions and 211 genes.
The model file names no subsystems; reactions are grouped by the subsystem or pathway that their identifiers have in BiGG, VMH, KEGG or MetaCyc, so a group may be only a fragment of its pathway.

reaction | equation | compartment | EC | gene rule | PMID
Prephenate transporter | Prephenate_C10H8O6 [extracellular space] ⇌ Prephenate_C10H8O6 [cytosol] | several | - | GAPFILLING | -
Pyridoxal transport | Pyridoxal_C8H9NO3 [extracellular space] ⇌ Pyridoxal_C8H9NO3 [cytosol] | several | - | GAPFILLING | -
Phenethylamine transport in via proton symport | Phenethylamine_C8H12N [extracellular space] ⇌ Phenethylamine_C8H12N [cytosol] | several | - | BIOLOGGAPFILLING | -
cobalt transport in/out via permease (no H+) | Co2+_Co [extracellular space] → Co2+_Co [cytosol] | several | - | peg.800 or peg.2478 | -
L-sorbose reversible transport | L-Sorbose_C6H12O6 [extracellular space] ⇌ L-Sorbose_C6H12O6 [cytosol] | several | - | BIOLOGGAPFILLING | -
magnesium transport in/out via permease (no H+) | Mg_Mg [extracellular space] → Mg_Mg [cytosol] | several | - | peg.1332 or peg.2478 or peg.800 | -
Citrate-Mg2+H+ symporter | H+_H [extracellular space] + Citrate_C6H5O7 [extracellular space] + Mg_Mg [extracellular space] ⇌ H+_H [cytosol] + Citrate_C6H5O7 [cytosol] + Mg_Mg [cytosol] | several | - | peg.761 | -
citrate-Ca2+H+ symporter | Ca2+_Ca [extracellular space] + H+_H [extracellular space] + Citrate_C6H5O7 [extracellular space] ⇌ Ca2+_Ca [cytosol] + H+_H [cytosol] + Citrate_C6H5O7 [cytosol] | several | - | peg.3911 | -
calcium transport in/out via proton antiporter | Ca2+_Ca [cytosol] + H+_H [extracellular space] ⇌ Ca2+_Ca [extracellular space] + H+_H [cytosol] | several | - | peg.792 | -
Carbamoyl phosphate transport in via proton symport | 2 H+_H [extracellular space] + Carbamoylphosphate_CH3NO5P [extracellular space] ⇌ 2 H+_H [cytosol] + Carbamoylphosphate_CH3NO5P [cytosol] | several | - | BIOLOGGAPFILLING | -
L-Threonine phosphate transport in via proton symport | H+_H [extracellular space] + L-Threonine phosphate [extracellular space] ⇌ H+_H [cytosol] + L-Threonine phosphate [cytosol] | several | - | BIOLOGGAPFILLING | -
Methyl beta-D-galactoside transport in via proton symport | H+_H [extracellular space] + Methyl beta-D-galactoside [extracellular space] ⇌ H+_H [cytosol] + Methyl beta-D-galactoside [cytosol] | several | - | BIOLOGGAPFILLING | -
Uridine 2'-phosphate transport in via proton symport | H+_H [extracellular space] + Uridine 2'-phosphate [extracellular space] ⇌ H+_H [cytosol] + Uridine 2'-phosphate [cytosol] | several | - | BIOLOGGAPFILLING | -
2',3'-Cyclic UMP transport in via proton symport | H+_H [extracellular space] + 2',3'-Cyclic UMP [extracellular space] ⇌ H+_H [cytosol] + 2',3'-Cyclic UMP [cytosol] | several | - | BIOLOGGAPFILLING | -
2',3'-Cyclic CMP transport in via proton symport | H+_H [extracellular space] + 2',3'-Cyclic CMP [extracellular space] ⇌ H+_H [cytosol] + 2',3'-Cyclic CMP [cytosol] | several | - | BIOLOGGAPFILLING | -
2',3'-Cyclic AMP transport in via proton symport | H+_H [extracellular space] + 2',3'-Cyclic AMP [extracellular space] ⇌ H+_H [cytosol] + 2',3'-Cyclic AMP [cytosol] | several | - | BIOLOGGAPFILLING | -
L-Gulonolactone transport in via proton symport | H+_H [extracellular space] + L-Gulonolactone_C6H10O6 [extracellular space] ⇌ H+_H [cytosol] + L-Gulonolactone_C6H10O6 [cytosol] | several | - | BIOLOGGAPFILLING | -
meso-Tartrate transport in via proton symport | 2 H+_H [extracellular space] + meso-Tartrate_C4H4O6 [extracellular space] ⇌ 2 H+_H [cytosol] + meso-Tartrate_C4H4O6 [cytosol] | several | - | BIOLOGGAPFILLING | -
N-Acetyl-D-Galactosamine transport in via proton symport | H+_H [extracellular space] + beta-Methylglucoside_C7H14O6 [extracellular space] ⇌ H+_H [cytosol] + beta-Methylglucoside_C7H14O6 [cytosol] | several | - | BIOLOGGAPFILLING | -
Pyrophosphate transport in via proton symport | PPi_H2O7P2 [extracellular space] + 2 H+_H [extracellular space] ⇌ PPi_H2O7P2 [cytosol] + 2 H+_H [cytosol] | several | - | BIOLOGGAPFILLING | -
shikimate transport in via proton symport | H+_H [extracellular space] + Shikimate_C7H9O5 [extracellular space] ⇌ H+_H [cytosol] + Shikimate_C7H9O5 [cytosol] | several | - | GAPFILLING | -
menauinol oxidase (7:2 protons) | 0.5 O2_O2 [cytosol] + 4 H+_H [cytosol] + mql7 [cytosol] → H2O_H2O [cytosol] + 4 H+_H [extracellular space] + Menaquinone 7 [cytosol] | several | - | peg.3819 and peg.3820 and peg.3821 and peg.3822 | -
glycine transport via ABC system | H2O_H2O [cytosol] + ATP_C10H13N5O13P3 [cytosol] + Glycine_C2H5NO2 [extracellular space] → ADP_C10H13N5O10P2 [cytosol] + Phosphate_HO4P [cytosol] + Glycine_C2H5NO2 [cytosol] + H+_H [cytosol] | several | - | peg.299 and peg.300 and peg.301 | -
Orthophosphate-ABC transport | H2O_H2O [cytosol] + ATP_C10H13N5O13P3 [cytosol] + Phosphate_HO4P [extracellular space] ⇌ ADP_C10H13N5O10P2 [cytosol] + 2 Phosphate_HO4P [cytosol] + H+_H [cytosol] | several | - | peg.2499 and peg.2500 and peg.2501 and peg.2502 and peg.2503 | -
menaquinol oxidase (7:1 protons) | 0.5 O2_O2 [cytosol] + 2 H+_H [cytosol] + mql7 [cytosol] → H2O_H2O [cytosol] + 2 H+_H [extracellular space] + Menaquinone 7 [cytosol] | several | - | (peg.3074 and peg.3075) or (peg.3880 and peg.3881) | -
Lead (Pb+2) ABC transporter | H2O_H2O [cytosol] + ATP_C10H13N5O13P3 [cytosol] + Pb [cytosol] → ADP_C10H13N5O10P2 [cytosol] + Phosphate_HO4P [cytosol] + H+_H [cytosol] + Pb [extracellular space] | several | - | peg.3355 or peg.1387 | -
cytochrome-c reductase (menaquinol 7: 3 protons) | H+_H [cytosol] + 2 Cytochrome c3+ [cytosol] + mql7 [cytosol] ⇌ 3 H+_H [extracellular space] + 2 Cytochrome c2+ [cytosol] + Menaquinone 7 [cytosol] | several | 1.10.2.2 | peg.2258 and peg.2259 and peg.2260 | -
Thiamine transport in via proton symport | H+_H [extracellular space] + Thiamin_C12H17N4OS [extracellular space] → H+_H [cytosol] + Thiamin_C12H17N4OS [cytosol] | several | - | peg.3654 or peg.637 or peg.3002 | -
nitrate reductase | 2 H+_H [cytosol] + Nitrate_NO3 [cytosol] + mql7 [cytosol] ⇌ H2O_H2O [cytosol] + 2 H+_H [extracellular space] + Nitrite_NO2 [cytosol] + Menaquinone 7 [cytosol] | several | 1.7.99.4 | peg.3732 and peg.3733 and peg.3734 and peg.3735 | -
proline betaine transport in via ABC system | H2O_H2O [cytosol] + ATP_C10H13N5O13P3 [cytosol] + Stachydrine_C7H13NO2 [extracellular space] → ADP_C10H13N5O10P2 [cytosol] + Phosphate_HO4P [cytosol] + H+_H [cytosol] + Stachydrine_C7H13NO2 [cytosol] | several | 3.6.3.32 | peg.299 and peg.300 and peg.301 | -
2-Deoxy-D-Glucose 6-Phosphate transport in via proton symport | H+_H [extracellular space] + 2-Deoxy-D-glucose 6-phosphate [extracellular space] ⇌ H+_H [cytosol] + 2-Deoxy-D-glucose 6-phosphate [cytosol] | several | - | BIOLOGGAPFILLING | -
Cytidine- 2'- Monophosphate transport in via proton symport | H+_H [extracellular space] + 2'-Cytidylic acid [extracellular space] ⇌ H+_H [cytosol] + 2'-Cytidylic acid [cytosol] | several | - | BIOLOGGAPFILLING | -
Trimetaphosphate transport in via proton symport | H+_H [extracellular space] + Thiamine phosphate [extracellular space] ⇌ H+_H [cytosol] + Thiamine phosphate [cytosol] | several | - | BIOLOGGAPFILLING | -
Adenosine- 2'-Monophosphate transport in via proton symport | H+_H [extracellular space] + AMP 2'-phosphate [extracellular space] ⇌ H+_H [cytosol] + AMP 2'-phosphate [cytosol] | several | - | BIOLOGGAPFILLING | -
Phosphoryl Choline transport in via proton symport | H+_H [extracellular space] + Phosphocholine_C5H14NO4P [extracellular space] ⇌ H+_H [cytosol] + Phosphocholine_C5H14NO4P [cytosol] | several | - | BIOLOGGAPFILLING | -
Tripolyphosphate transport in via proton symport | H+_H [extracellular space] + Triphosphate_HO10P3 [extracellular space] ⇌ H+_H [cytosol] + Triphosphate_HO10P3 [cytosol] | several | - | BIOLOGGAPFILLING | -
O-Phosphoryl-Ethanolamine transport in via proton symport | H+_H [extracellular space] + Phosphoethanolamine_C2H8NO4P [extracellular space] ⇌ H+_H [cytosol] + Phosphoethanolamine_C2H8NO4P [cytosol] | several | - | BIOLOGGAPFILLING | -
Amygdalin transport in via proton symport | H+_H [extracellular space] + Amygdalin [extracellular space] ⇌ H+_H [cytosol] + Amygdalin [cytosol] | several | - | BIOLOGGAPFILLING | -
Gentiobiose transport in via proton symport | H+_H [extracellular space] + Gentiobiose [extracellular space] ⇌ H+_H [cytosol] + Gentiobiose [cytosol] | several | - | BIOLOGGAPFILLING | -
L-Pyroglutamic Acid transport in via proton symport | H+_H [extracellular space] + 5-Oxoproline_C5H6NO3 [extracellular space] ⇌ H+_H [cytosol] + 5-Oxoproline_C5H6NO3 [cytosol] | several | - | BIOLOGGAPFILLING | -
D-Psicose transport in via proton symport | H+_H [extracellular space] + D-Psicose [extracellular space] ⇌ H+_H [cytosol] + D-Psicose [cytosol] | several | - | BIOLOGGAPFILLING | -
2-dehydro-3-deoxy-D-gluconate transport via proton symport, reversible | H+_H [extracellular space] + 2-keto-3-deoxygluconate_C6H9O6 [extracellular space] ⇌ H+_H [cytosol] + 2-keto-3-deoxygluconate_C6H9O6 [cytosol] | several | - | peg.2214 | -
dTMP transport in/out via proton symport | H+_H [extracellular space] + dTMP_C10H14N2O8P [extracellular space] ⇌ H+_H [cytosol] + dTMP_C10H14N2O8P [cytosol] | several | - | BIOLOGGAPFILLING | -
hydroquinone transport in/out via proton symport | H+_H [extracellular space] + Quinol_C6H6O2 [extracellular space] ⇌ H+_H [cytosol] + Quinol_C6H6O2 [cytosol] | several | - | GROWMATCH | -
MAN6P transport in/out via proton symport | H+_H [extracellular space] + D-mannose-6-phosphate_C6H12O9P [extracellular space] ⇌ H+_H [cytosol] + D-mannose-6-phosphate_C6H12O9P [cytosol] | several | - | BIOLOGGAPFILLING | -
galacturonate transport in via proton symport | H+_H [extracellular space] + D-Galacturonate_C6H9O7 [extracellular space] ⇌ H+_H [cytosol] + D-Galacturonate_C6H9O7 [cytosol] | several | - | peg.1237 | -
D-glutamate transport in via proton symport | H+_H [extracellular space] + D-Glutamate_C5H8NO4 [extracellular space] ⇌ H+_H [cytosol] + D-Glutamate_C5H8NO4 [cytosol] | several | - | BIOLOGGAPFILLING | -
D-xylose transport in via proton symport | H+_H [extracellular space] + Xylose_C5H10O5 [extracellular space] ⇌ H+_H [cytosol] + Xylose_C5H10O5 [cytosol] | several | - | peg.1761 or peg.3402 | -
TMP transport in/out via proton symport | H+_H [extracellular space] + Trimetaphosphate_O9P3 [extracellular space] ⇌ H+_H [cytosol] + Trimetaphosphate_O9P3 [cytosol] | several | - | BIOLOGGAPFILLING | -
L-tryptophan transport in via proton symport | L-Tryptophan_C11H12N2O2 [extracellular space] + H+_H [extracellular space] ⇌ L-Tryptophan_C11H12N2O2 [cytosol] + H+_H [cytosol] | several | - | peg.1001 or (peg.1296 and peg.1297 and peg.1295 and peg.1298) | -
UMP transport in via proton symport | H+_H [extracellular space] + UMP_C9H12N2O9P [extracellular space] ⇌ H+_H [cytosol] + UMP_C9H12N2O9P [cytosol] | several | - | BIOLOGGAPFILLING | -
L-valine transport in via proton symport | H+_H [extracellular space] + L-Valine_C5H11NO2 [extracellular space] ⇌ H+_H [cytosol] + L-Valine_C5H11NO2 [cytosol] | several | - | (peg.2671 and peg.2672 and peg.2673) or peg.2963 | -
succinate transporter in/out via proton symport | Succinate_C4H4O4 [extracellular space] + H+_H [extracellular space] ⇌ Succinate_C4H4O4 [cytosol] + H+_H [cytosol] | several | - | peg.444 and peg.447 | -
sulfate transport in via proton symport | Sulfate_O4S [extracellular space] + H+_H [extracellular space] ⇌ Sulfate_O4S [cytosol] + H+_H [cytosol] | several | - | peg.1560 or peg.158 or peg.3472 | -
riboflavin transport in/out via proton symport | H+_H [extracellular space] + Riboflavin_C17H20N4O6 [extracellular space] ⇌ H+_H [cytosol] + Riboflavin_C17H20N4O6 [cytosol] | several | - | peg.2309 | -
Raffinose transport in via proton symport | H+_H [extracellular space] + Melitose_C18H32O16 [extracellular space] ⇌ H+_H [cytosol] + Melitose_C18H32O16 [cytosol] | several | - | BIOLOGGAPFILLING | -
O-Phospho-L-serine transport in via proton symport | H+_H [extracellular space] + phosphoserine_C3H7NO6P [extracellular space] ⇌ H+_H [cytosol] + phosphoserine_C3H7NO6P [cytosol] | several | - | BIOLOGGAPFILLING | -
D-O-Phosphoserine transport in/out via proton symport | H+_H [extracellular space] + D-O-Phosphoserine_C3H7NO6P [extracellular space] ⇌ H+_H [cytosol] + D-O-Phosphoserine_C3H7NO6P [cytosol] | several | - | BIOLOGGAPFILLING | -
propionate transport in/out via proton symport | H+_H [extracellular space] + Propionate_C3H5O2 [extracellular space] ⇌ H+_H [cytosol] + Propionate_C3H5O2 [cytosol] | several | - | BIOLOGGAPFILLING | -
Phosphoenolpyruvate transport in via proton symport | Phosphoenolpyruvate_C3H3O6P [extracellular space] + H+_H [extracellular space] ⇌ Phosphoenolpyruvate_C3H3O6P [cytosol] + H+_H [cytosol] | several | - | BIOLOGGAPFILLING | -
Palatinose transport in via proton symport | H+_H [extracellular space] + Palatinose_C12H22O11 [extracellular space] ⇌ H+_H [cytosol] + Palatinose_C12H22O11 [cytosol] | several | - | BIOLOGGAPFILLING | -
nitrate transport in via proton symport | H+_H [extracellular space] + Nitrate_NO3 [extracellular space] ⇌ H+_H [cytosol] + Nitrate_NO3 [cytosol] | several | - | peg.334 or peg.3739 | -
nitrite transport in via proton symport | H+_H [extracellular space] + Nitrite_NO2 [extracellular space] ⇌ H+_H [cytosol] + Nitrite_NO2 [cytosol] | several | - | peg.3811 or peg.334 | -
melibiose transport in via symport | H+_H [extracellular space] + Melibiose_C12H22O11 [extracellular space] ⇌ H+_H [cytosol] + Melibiose_C12H22O11 [cytosol] | several | - | peg.1232 | -
MAN1P transport in/out via proton symport | H+_H [extracellular space] + D-Mannose1-phosphate_C6H12O9P [extracellular space] ⇌ H+_H [cytosol] + D-Mannose1-phosphate_C6H12O9P [cytosol] | several | - | BIOLOGGAPFILLING | -
L-malate transport in via proton symport | H+_H [extracellular space] + L-Malate_C4H4O5 [extracellular space] ⇌ H+_H [cytosol] + L-Malate_C4H4O5 [cytosol] | several | - | peg.3882 or peg.757 or peg.3711 or (peg.444 and peg.447) | -
L-lactate reversible transport via proton symport | H+_H [extracellular space] + L-Lactate_C3H5O3 [extracellular space] ⇌ H+_H [cytosol] + L-Lactate_C3H5O3 [cytosol] | several | - | peg.307 or peg.3425 | -
D-malate transport in via proton symport | H+_H [extracellular space] + D-Malate_C4H4O5 [extracellular space] ⇌ H+_H [cytosol] + D-Malate_C4H4O5 [cytosol] | several | - | peg.757 or peg.3711 or (peg.444 and peg.447) | -
glycerol-3-phosphate transport in via proton symport | H+_H [extracellular space] + Glycerol-3-phosphate_C3H8O6P [extracellular space] ⇌ H+_H [cytosol] + Glycerol-3-phosphate_C3H8O6P [cytosol] | several | - | peg.215 | -
glyoxylate transport in via proton symport | Glyoxalate_C2HO3 [extracellular space] + H+_H [extracellular space] ⇌ Glyoxalate_C2HO3 [cytosol] + H+_H [cytosol] | several | - | BIOLOGGAPFILLING | -
glucuronate transport in via proton symport | H+_H [extracellular space] + Glucuronate_C6H9O7 [extracellular space] ⇌ H+_H [cytosol] + Glucuronate_C6H9O7 [cytosol] | several | - | peg.1237 | -
glucarate transport in via proton symport | H+_H [extracellular space] + D-Glucarate_C6H8O8 [extracellular space] ⇌ H+_H [cytosol] + D-Glucarate_C6H8O8 [cytosol] | several | - | peg.249 | -
D-gluconate transport via proton symport | H+_H [extracellular space] + GLCN_C6H11O7 [extracellular space] ⇌ H+_H [cytosol] + GLCN_C6H11O7 [cytosol] | several | - | peg.1956 or peg.4013 | -
galactarate transport in via proton symport | H+_H [extracellular space] + D-Mucic acid [extracellular space] ⇌ H+_H [cytosol] + D-Mucic acid [cytosol] | several | - | peg.249 | -
D-galactose transport in via proton symport | H+_H [extracellular space] + Galactose_C6H12O6 [extracellular space] ⇌ H+_H [cytosol] + Galactose_C6H12O6 [cytosol] | several | - | peg.3402 | -
fumarate transport in/out via proton symport | H+_H [extracellular space] + Fumarate_C4H2O4 [extracellular space] ⇌ H+_H [cytosol] + Fumarate_C4H2O4 [cytosol] | several | - | peg.444 and peg.447 | -
4-aminobutyrate transport in via proton symport | H+_H [extracellular space] + GABA_C4H9NO2 [extracellular space] ⇌ H+_H [cytosol] + GABA_C4H9NO2 [cytosol] | several | - | peg.631 | -
ethanol transport out via proton antiport | H+_H [extracellular space] + Ethanol_C2H6O [cytosol] ⇌ H+_H [cytosol] + Ethanol_C2H6O [extracellular space] | several | - | GAPFILLING | -
Dextrin transport in via proton symport | H+_H [extracellular space] + Dextrin_C36H62O31 [extracellular space] ⇌ H+_H [cytosol] + Dextrin_C36H62O31 [cytosol] | several | - | BIOLOGGAPFILLING | -
Cys-Gly transport in via symport | H+_H [extracellular space] + Cys-Gly_C5H10N2O3S [extracellular space] ⇌ H+_H [cytosol] + Cys-Gly_C5H10N2O3S [cytosol] | several | - | GAPFILLING | -
cytosine transport in via proton symport | H+_H [extracellular space] + Cytosine_C4H5N3O [extracellular space] ⇌ H+_H [cytosol] + Cytosine_C4H5N3O [cytosol] | several | - | peg.3876 or peg.3654 | -
chorismate transport in/out via proton symport | H+_H [extracellular space] + Chorismate_C10H8O6 [extracellular space] ⇌ H+_H [cytosol] + Chorismate_C10H8O6 [cytosol] | several | - | GAPFILLING | -
cadminum transport out via antiport | H+_H [extracellular space] + K+_K [extracellular space] + Cd2+_Cd [cytosol] ⇌ H+_H [cytosol] + K+_K [cytosol] + Cd2+_Cd [extracellular space] | several | - | peg.2667 | -
Butanediol transport in/out via proton symport | H+_H [extracellular space] + BDOH_C4H10O2 [extracellular space] ⇌ H+_H [cytosol] + BDOH_C4H10O2 [cytosol] | several | - | GAPFILLING | -
L-asparagine transport in via proton symport | H+_H [extracellular space] + L-Asparagine_C4H8N2O3 [extracellular space] ⇌ H+_H [cytosol] + L-Asparagine_C4H8N2O3 [cytosol] | several | - | GAPFILLING | -
arsenobetaine transport in via proton symport | H+_H [extracellular space] + ARSENOBETAINE [extracellular space] ⇌ H+_H [cytosol] + ARSENOBETAINE [cytosol] | several | - | peg.3010 | -
L-arginine phosphate transport in/out via proton symport | H+_H [extracellular space] + Phosphoarginine_C6H14N4O5P [extracellular space] ⇌ H+_H [cytosol] + Phosphoarginine_C6H14N4O5P [cytosol] | several | - | BIOLOGGAPFILLING | -
L-arabinose transport via proton symport | H+_H [extracellular space] + L-Arabinose [extracellular space] ⇌ H+_H [cytosol] + L-Arabinose [cytosol] | several | - | peg.3402 | -
AMP transport in/out via proton symport | AMP_C10H13N5O7P [extracellular space] + H+_H [extracellular space] ⇌ AMP_C10H13N5O7P [cytosol] + H+_H [cytosol] | several | - | BIOLOGGAPFILLING | -
D-alanine transport in via proton symport | H+_H [extracellular space] + D-Alanine_C3H7NO2 [extracellular space] ⇌ H+_H [cytosol] + D-Alanine_C3H7NO2 [cytosol] | several | - | peg.562 or peg.775 or peg.2712 | -
N-acetylneuraminate proton symport | H+_H [extracellular space] + Neu5Ac_C11H18NO9 [extracellular space] ⇌ H+_H [cytosol] + Neu5Ac_C11H18NO9 [cytosol] | several | - | BIOLOGGAPFILLING | -
N-acetyl-D-mannosamine proton symport | H+_H [extracellular space] + N-Acetyl-D-mannosamine_C8H15NO6 [extracellular space] ⇌ H+_H [cytosol] + N-Acetyl-D-mannosamine_C8H15NO6 [cytosol] | several | - | BIOLOGGAPFILLING | -
6-Phospho-D-gluconate transport in/out via proton symport | H+_H [extracellular space] + 6-Phospho-D-gluconate_C6H11O10P [extracellular space] ⇌ H+_H [cytosol] + 6-Phospho-D-gluconate_C6H11O10P [cytosol] | several | - | BIOLOGGAPFILLING | -
3'-UMP transport in via proton symport | H+_H [extracellular space] + 3'-UMP_C9H12N2O9P [extracellular space] ⇌ H+_H [cytosol] + 3'-UMP_C9H12N2O9P [cytosol] | several | - | BIOLOGGAPFILLING | -
5-Methylthio-D-ribose transport in/out via proton symport | H+_H [extracellular space] + 5-Methylthio-D-ribose_C6H12O4S [extracellular space] ⇌ H+_H [cytosol] + 5-Methylthio-D-ribose_C6H12O4S [cytosol] | several | - | GAPFILLING | -
Guanosine 3'-phsophate transport in/out via proton symport | H+_H [extracellular space] + Gp_C10H13N5O8P [extracellular space] ⇌ H+_H [cytosol] + Gp_C10H13N5O8P [cytosol] | several | - | BIOLOGGAPFILLING | -
3'-CMP transport in via proton symport | H+_H [extracellular space] + 3'-CMP_C9H13N3O8P [extracellular space] ⇌ H+_H [cytosol] + 3'-CMP_C9H13N3O8P [cytosol] | several | - | BIOLOGGAPFILLING | -
3'-AMP transport in/out via proton symport | H+_H [extracellular space] + 3'-AMP_C10H13N5O7P [extracellular space] ⇌ H+_H [cytosol] + 3'-AMP_C10H13N5O7P [cytosol] | several | - | BIOLOGGAPFILLING | -
3-aminobutyrate transport in via proton symport | H+_H [extracellular space] + 3-aminobutanoic acid [extracellular space] ⇌ H+_H [cytosol] + 3-aminobutanoic acid [cytosol] | several | - | peg.631 | -
2-Phosphoglycolate transport in/out via proton symport | H+_H [extracellular space] + 2-Phosphoglycolate_C2H3O6P [extracellular space] ⇌ H+_H [cytosol] + 2-Phosphoglycolate_C2H3O6P [cytosol] | several | - | BIOLOGGAPFILLING | -
2-(hydroxymethyl)phenol transport in/out via proton symport | H+_H [extracellular space] + Saligenin_C7H8O2 [extracellular space] ⇌ H+_H [cytosol] + Saligenin_C7H8O2 [cytosol] | several | - | GROWMATCH | -
GMP transport via proton symport | H+_H [extracellular space] + GMP_C10H13N5O8P [extracellular space] ⇌ H+_H [cytosol] + GMP_C10H13N5O8P [cytosol] | several | - | BIOLOGGAPFILLING | -
DADNt2 | H+_H [extracellular space] + Deoxyadenosine_C10H13N5O3 [extracellular space] ⇌ H+_H [cytosol] + Deoxyadenosine_C10H13N5O3 [cytosol] | several | - | peg.3876 or peg.3654 | -
LYSt3r | L-Lysine_C6H15N2O2 [cytosol] + H+_H [extracellular space] ⇌ L-Lysine_C6H15N2O2 [extracellular space] + H+_H [cytosol] | several | - | peg.1086 | -
PNTOt2 | H+_H [extracellular space] + PAN_C9H16NO5 [extracellular space] ⇌ H+_H [cytosol] + PAN_C9H16NO5 [cytosol] | several | - | peg.3829 | -
THRt2 | H+_H [extracellular space] + L-Threonine_C4H9NO3 [extracellular space] ⇌ H+_H [cytosol] + L-Threonine_C4H9NO3 [cytosol] | several | - | BIOLOGGAPFILLING | -
Uridine ion-coupled transport | H+_H [extracellular space] + Uridine_C9H12N2O6 [extracellular space] ⇌ H+_H [cytosol] + Uridine_C9H12N2O6 [cytosol] | several | - | peg.3224 or peg.3907 or peg.3946 | -
Thymidine ion-coupled transport | H+_H [extracellular space] + Thymidine_C10H14N2O5 [extracellular space] ⇌ H+_H [cytosol] + Thymidine_C10H14N2O5 [cytosol] | several | - | peg.3224 or peg.3907 or peg.3946 | -
Xanthine ion-coupled transport | H+_H [extracellular space] + XAN_C5H4N4O2 [extracellular space] ⇌ H+_H [cytosol] + XAN_C5H4N4O2 [cytosol] | several | - | peg.2211 or (peg.3249 and peg.3250) or peg.637 or peg.3002 or peg.3799 | -
Guanine ion-coupled transport | H+_H [extracellular space] + Guanine_C5H5N5O [extracellular space] ⇌ H+_H [cytosol] + Guanine_C5H5N5O [cytosol] | several | - | peg.3876 or peg.3654 | -
Guanosine ion-coupled transport | H+_H [extracellular space] + Guanosine_C10H13N5O5 [extracellular space] ⇌ H+_H [cytosol] + Guanosine_C10H13N5O5 [cytosol] | several | - | peg.3876 or peg.3654 | -
Proton sodium antiport | H+_H [cytosol] + Na+_Na [extracellular space] ⇌ H+_H [extracellular space] + Na+_Na [cytosol] | several | - | peg.3163 and peg.3164 and peg.3165 and peg.3166 and peg.3167 and peg.3168 and peg.3169 | -
D-Mannosamine transport in via proton symport | H+_H [extracellular space] + D-Mannosamine [extracellular space] → H+_H [cytosol] + D-Mannosamine [cytosol] | several | - | BIOLOGGAPFILLING | -
L-Citrulline transport in via proton symport | H+_H [extracellular space] + Citrulline_C6H13N3O3 [extracellular space] → H+_H [cytosol] + Citrulline_C6H13N3O3 [cytosol] | several | - | BIOLOGGAPFILLING | -
ornithine transport in via proton symport | Ornithine_C5H13N2O2 [extracellular space] + H+_H [extracellular space] → Ornithine_C5H13N2O2 [cytosol] + H+_H [cytosol] | several | - | peg.3340 | -
nitrite transport out via proton antiport | H+_H [extracellular space] + Nitrite_NO2 [cytosol] → H+_H [cytosol] + Nitrite_NO2 [extracellular space] | several | - | peg.3739 | -
ethanolamine transport in/out via proton symport | H+_H [extracellular space] + Aminoethanol_C2H8NO [extracellular space] → H+_H [cytosol] + Aminoethanol_C2H8NO [cytosol] | several | - | peg.3950 | -
CMP transport in/out via proton symport | CMP_C9H13N3O8P [extracellular space] + H+_H [extracellular space] → CMP_C9H13N3O8P [cytosol] + H+_H [cytosol] | several | - | BIOLOGGAPFILLING | -
ARGt2 | L-Arginine_C6H15N4O2 [extracellular space] + H+_H [extracellular space] → L-Arginine_C6H15N4O2 [cytosol] + H+_H [cytosol] | several | - | peg.3340 or peg.3782 or peg.4039 | -
Cytidine ion-coupled transport | H+_H [extracellular space] + Cytidine_C9H13N3O5 [extracellular space] → H+_H [cytosol] + Cytidine_C9H13N3O5 [cytosol] | several | - | peg.3224 or peg.3907 or peg.3946 | -